# Metabolic pathways - Borreliella burgdorferi CA382 (part 1 of 2)
KEGG pathway bbur01100
Organism: Borreliella burgdorferi CA382 (Prokaryotes > Bacteria > Spirochaetota > Borreliella)
Projected from a reference pathway through KEGG orthologs, so not all of it need apply to this organism.
Class: Pathway map

Glycolysis, core module involving three-carbon compounds (module M00002, complete in this genome):
Step 1: Glycerone phosphate <=> D-Glyceraldehyde 3-phosphate. D-Glyceraldehyde 3-phosphate <=> Glycerone phosphate (R01015, EC 5.3.1.1). Catalysed by triosephosphate isomerase (TIM): tpiA (L144_00275).
Step 2: D-Glyceraldehyde 3-phosphate <=> 3-Phospho-D-glyceroyl phosphate. D-Glyceraldehyde 3-phosphate + Orthophosphate + NAD+ <=> 3-Phospho-D-glyceroyl phosphate + NADH + H+ (R01061, EC 1.2.1.12). Catalysed by glyceraldehyde 3-phosphate dehydrogenase (phosphorylating): L144_00285.
Step 3: 3-Phospho-D-glyceroyl phosphate <=> 3-Phospho-D-glycerate. ATP + 3-Phospho-D-glycerate <=> ADP + 3-Phospho-D-glyceroyl phosphate (R01512, EC 2.7.2.3). Catalysed by phosphoglycerate kinase: pgk (L144_00280).
Step 4: 3-Phospho-D-glycerate <=> 2-Phospho-D-glycerate. 2-Phospho-D-glycerate <=> 3-Phospho-D-glycerate (R01518, EC 5.4.2.11). Catalysed by 2,3-bisphosphoglycerate-dependent phosphoglycerate mutase: gpmA (L144_03230).
Step 5: 2-Phospho-D-glycerate <=> Phosphoenolpyruvate. 2-Phospho-D-glycerate <=> Phosphoenolpyruvate + H2O (R00658, EC 4.2.1.11). Catalysed by enolase 1/2/3: eno (L144_01655).
Step 6: Phosphoenolpyruvate <=> Pyruvate. ATP + Pyruvate <=> ADP + Phosphoenolpyruvate (R00200, EC 2.7.1.40). Catalysed by pyruvate kinase: L144_01710.

Pyrimidine ribonucleotide biosynthesis, UMP => UDP/UTP,CDP/CTP (module M00052, complete in this genome):
Step 1: UMP <=> UDP. ATP + UMP <=> ADP + UDP (R00158, EC 2.7.4.22). Catalysed by uridylate kinase: pyrH (L144_02795).
Step 2: UDP <=> UTP. ATP + UDP <=> ADP + UTP (R00156, EC 2.7.4.6). Catalysed by nucleoside-diphosphate kinase: L144_02260.
Step 3: UTP <=> CTP. ATP + UTP + Ammonia <=> ADP + Orthophosphate + CTP (R00571, EC 6.3.4.2). Catalysed by CTP synthase: pyrG (L144_02815). Alternatively: ATP + UTP + L-Glutamine + H2O <=> ADP + Orthophosphate + CTP + L-Glutamate (R00573, EC 6.3.4.2). Catalysed by CTP synthase: pyrG.
Step 4: CTP <=> CDP. ATP + CDP <=> ADP + CTP (R00570, EC 2.7.4.6). Catalysed by nucleoside-diphosphate kinase: L144_02260.

Pentose phosphate pathway, oxidative phase, glucose-6P => ribulose-5P (module M00006, complete in this genome):
Step 1: beta-D-Glucose 6-phosphate <=> D-Glucono-1,5-lactone 6-phosphate. beta-D-Glucose 6-phosphate + NADP+ <=> D-Glucono-1,5-lactone 6-phosphate + NADPH + H+ (R02736, EC 1.1.1.363, 1.1.1.49). Catalysed by glucose-6-phosphate 1-dehydrogenase: L144_03120. Alternatively: beta-D-Glucose 6-phosphate + NAD+ <=> D-Glucono-1,5-lactone 6-phosphate + NADH + H+ (R10907, EC 1.1.1.363). Catalysed by glucose-6-phosphate 1-dehydrogenase: L144_03120.
Step 2: D-Glucono-1,5-lactone 6-phosphate <=> 6-Phospho-D-gluconate. D-Glucono-1,5-lactone 6-phosphate + H2O <=> 6-Phospho-D-gluconate (R02035, EC 3.1.1.31). Catalysed by 6-phosphogluconolactonase: L144_01090.
Step 3: 6-Phospho-D-gluconate <=> D-Ribulose 5-phosphate. 6-Phospho-D-gluconate + NADP+ <=> D-Ribulose 5-phosphate + CO2 + NADPH + H+ (R01528, EC 1.1.1.44). Catalysed by 6-phosphogluconate dehydrogenase: L144_02745. Alternatively: 6-Phospho-D-gluconate + NAD+ <=> D-Ribulose 5-phosphate + CO2 + NADH + H+ (R10221, EC 1.1.1.343). Catalysed by 6-phosphogluconate dehydrogenase: L144_02745.

Coenzyme A biosynthesis, pantothenate => CoA (module M00120, complete in this genome):
Step 1: Pantothenate <=> D-4'-Phosphopantothenate. ATP + Pantothenate <=> ADP + D-4'-Phosphopantothenate (R03018, EC 2.7.1.33). Catalysed by type III pantothenate kinase: L144_02570.
Step 2: D-4'-Phosphopantothenate <=> (R)-4'-Phosphopantothenoyl-L-cysteine. CTP + D-4'-Phosphopantothenate + L-Cysteine <=> CMP + Diphosphate + (R)-4'-Phosphopantothenoyl-L-cysteine (R04231, EC 6.3.2.5). Catalysed by phosphopantothenoylcysteine decarboxylase / phosphopantothenate---cysteine ligase: L144_04000.
Step 3: (R)-4'-Phosphopantothenoyl-L-cysteine <=> Pantetheine 4'-phosphate. (R)-4'-Phosphopantothenoyl-L-cysteine <=> Pantetheine 4'-phosphate + CO2 (R03269, EC 4.1.1.36). Catalysed by phosphopantothenoylcysteine decarboxylase / phosphopantothenate---cysteine ligase: L144_04000.
Step 4: Pantetheine 4'-phosphate <=> Dephospho-CoA. ATP + Pantetheine 4'-phosphate <=> Diphosphate + Dephospho-CoA (R03035, EC 2.7.7.3). Catalysed by pantetheine-phosphate adenylyltransferase: coaD (L144_03450).
Step 5: Dephospho-CoA <=> CoA. ATP + Dephospho-CoA <=> ADP + CoA (R00130, EC 2.7.1.24). Catalysed by dephospho-CoA kinase: coaE (L144_02675).

Phosphate acetyltransferase-acetate kinase pathway, acetyl-CoA => acetate (module M00579, complete in this genome):
Step 1: Acetyl-CoA <=> Acetyl phosphate. Acetyl-CoA + Orthophosphate <=> CoA + Acetyl phosphate (R00230, EC 2.3.1.8). Catalysed by phosphate acetyltransferase: L144_02885.
Step 2: Acetyl phosphate <=> Acetate. ATP + Acetate <=> ADP + Acetyl phosphate (R00315, EC 2.7.2.1). Catalysed by acetate kinase: L144_03045.

Glycolysis (Embden-Meyerhof pathway), glucose => pyruvate (module M00001, partly present):
Step 1: alpha-D-Glucose <=> alpha-D-Glucose 6-phosphate. Reaction R01786 or R02189 or R09085. No gene is listed for this step.
Step 2: alpha-D-Glucose 6-phosphate <=> D-Fructose 6-phosphate (R13199, EC 5.3.1.9). Catalysed by glucose-6-phosphate isomerase: pgi (L144_03595).
Step 3: D-Fructose 6-phosphate <=> D-Fructose 1,6-bisphosphate. ATP + D-Fructose 6-phosphate <=> ADP + D-Fructose 1,6-bisphosphate (R00756, EC 2.7.1.11). Catalysed by 6-phosphofructokinase 1: L144_03575.
Step 4: D-Fructose 1,6-bisphosphate <=> Glycerone phosphate + D-Glyceraldehyde 3-phosphate (R01068, EC 4.1.2.13). Catalysed by fructose-bisphosphate aldolase, class II: L144_02170.
Step 5: Glycerone phosphate <=> D-Glyceraldehyde 3-phosphate. Reaction R01015 (tpiA), as in step 1 of module M00002.
Step 6: D-Glyceraldehyde 3-phosphate <=> 3-Phospho-D-glyceroyl phosphate. Reaction R01061 (L144_00285), as in step 2 of module M00002.
Step 7: 3-Phospho-D-glyceroyl phosphate <=> 3-Phospho-D-glycerate. Reaction R01512 (pgk), as in step 3 of module M00002.
Step 8: 3-Phospho-D-glycerate <=> 2-Phospho-D-glycerate. Reaction R01518 (gpmA), as in step 4 of module M00002.
Step 9: 2-Phospho-D-glycerate <=> Phosphoenolpyruvate. Reaction R00658 (eno), as in step 5 of module M00002.
Step 10: Phosphoenolpyruvate <=> Pyruvate. Reaction R00200 (L144_01710), as in step 6 of module M00002.

Pentose phosphate pathway (Pentose phosphate cycle) (module M00004, partly present):
Step 1: beta-D-Glucose 6-phosphate <=> D-Glucono-1,5-lactone 6-phosphate. Reaction R02736 (L144_03120), as in step 1 of module M00006. Alternatively: Reaction R10907 (L144_03120), as in step 1 of module M00006.
Step 2: D-Glucono-1,5-lactone 6-phosphate <=> 6-Phospho-D-gluconate. Reaction R02035 (L144_01090), as in step 2 of module M00006.
Step 3: 6-Phospho-D-gluconate <=> D-Ribulose 5-phosphate. Reaction R01528 (L144_02745), as in step 3 of module M00006. Alternatively: Reaction R10221 (L144_02745), as in step 3 of module M00006.
Step 4: D-Ribulose 5-phosphate <=> D-Xylulose 5-phosphate. Reaction R01529. No gene is listed for this step.
Step 5: From the product of step 3: D-Ribulose 5-phosphate <=> D-Ribose 5-phosphate. D-Ribose 5-phosphate <=> D-Ribulose 5-phosphate (R01056, EC 5.3.1.6). Catalysed by ribose 5-phosphate isomerase A: L144_03225.
Step 6: D-Ribose 5-phosphate + D-Xylulose 5-phosphate <=> Sedoheptulose 7-phosphate + D-Glyceraldehyde 3-phosphate. Reaction R01641. No gene is listed for this step.
Step 7: Sedoheptulose 7-phosphate + D-Glyceraldehyde 3-phosphate <=> D-Erythrose 4-phosphate + D-Fructose 6-phosphate. Reaction R08575. No gene is listed for this step.
Step 8: D-Erythrose 4-phosphate + D-Xylulose 5-phosphate <=> D-Fructose 6-phosphate + D-Glyceraldehyde 3-phosphate. Reaction R01067. No gene is listed for this step.
Step 9: D-Fructose 6-phosphate <=> alpha-D-Glucose 6-phosphate. Reaction R13199 (pgi), as in step 2 of module M00001.
Step 10: alpha-D-Glucose 6-phosphate <=> beta-D-Glucose 6-phosphate (R02739, EC 5.3.1.9). Catalysed by glucose-6-phosphate isomerase: pgi.

C5 isoprenoid biosynthesis, mevalonate pathway (module M00095, partly present):
Step 1: Acetyl-CoA <=> Acetoacetyl-CoA. 2 Acetyl-CoA <=> CoA + Acetoacetyl-CoA (R00238, EC 2.3.1.9). Catalysed by acetyl-CoA C-acetyltransferase: L144_00545.
Step 2: Acetoacetyl-CoA + Acetyl-CoA <=> (S)-3-Hydroxy-3-methylglutaryl-CoA. (S)-3-Hydroxy-3-methylglutaryl-CoA + CoA <=> Acetyl-CoA + H2O + Acetoacetyl-CoA (R01978, EC 2.3.3.10). Catalysed by hydroxymethylglutaryl-CoA synthase: L144_03355.
Step 3: (S)-3-Hydroxy-3-methylglutaryl-CoA <=> (R)-Mevalonate. Reaction R02082. No gene is listed for this step.
Step 4: (R)-Mevalonate <=> (R)-5-Phosphomevalonate. ATP + (R)-Mevalonate <=> ADP + (R)-5-Phosphomevalonate (R02245, EC 2.7.1.36). Catalysed by mevalonate kinase: L144_03380.
Step 5: (R)-5-Phosphomevalonate <=> (R)-5-Diphosphomevalonate. ATP + (R)-5-Phosphomevalonate <=> ADP + (R)-5-Diphosphomevalonate (R03245, EC 2.7.4.2). Catalysed by phosphomevalonate kinase: L144_03375.
Step 6: (R)-5-Diphosphomevalonate <=> Isopentenyl diphosphate. ATP + (R)-5-Diphosphomevalonate <=> ADP + Orthophosphate + Isopentenyl diphosphate + CO2 (R01121, EC 4.1.1.33). Catalysed by diphosphomevalonate decarboxylase: L144_03370.
Step 7: Isopentenyl diphosphate <=> Dimethylallyl diphosphate (R01123, EC 5.3.3.2). Catalysed by isopentenyl-diphosphate Delta-isomerase: L144_03360.

Deoxyribonucleotide biosynthesis, ADP/GDP/CDP/UDP => dATP/dGTP/dCTP/dUTP (module M00053, partly present):
Step 1: ADP <=> dADP. Reaction R02017. No gene is listed for this step.
Step 2: dADP <=> dATP. ATP + dADP <=> ADP + dATP (R01137, EC 2.7.4.6). Catalysed by nucleoside-diphosphate kinase: L144_02260.
Step 3: New starting compound: GDP <=> dGDP. Reaction R02019. No gene is listed for this step.
Step 4: dGDP <=> dGTP. ATP + dGDP <=> ADP + dGTP (R01857, EC 2.7.4.6). Catalysed by nucleoside-diphosphate kinase: L144_02260.
Step 5: New starting compound: CDP <=> dCDP. Reaction R02024. No gene is listed for this step.
Step 6: dCDP <=> dCTP. ATP + dCDP <=> ADP + dCTP (R02326, EC 2.7.4.6). Catalysed by nucleoside-diphosphate kinase: L144_02260.
Step 7: New starting compound: UDP <=> dUDP. Reaction R02018. No gene is listed for this step.
Step 8: dUDP <=> dUTP. ATP + dUDP <=> ADP + dUTP (R02331, EC 2.7.4.6). Catalysed by nucleoside-diphosphate kinase: L144_02260.

C1-unit interconversion, prokaryotes (module M00140, partly present):
Step 1: Tetrahydrofolate <=> 5,10-Methylenetetrahydrofolate. 5,10-Methylenetetrahydrofolate + Glycine + H2O <=> Tetrahydrofolate + L-Serine (R00945, EC 2.1.2.1). Catalysed by glycine hydroxymethyltransferase: glyA (L144_02945).
Step 2: 5,10-Methylenetetrahydrofolate <=> 5,10-Methenyltetrahydrofolate. 5,10-Methylenetetrahydrofolate + NADP+ <=> 5,10-Methenyltetrahydrofolate + NADPH (R01220, EC 1.5.1.5). Catalysed by methylenetetrahydrofolate dehydrogenase (NADP+) / methenyltetrahydrofolate cyclohydrolase: L144_00140.
Step 3: 5,10-Methenyltetrahydrofolate <=> 10-Formyltetrahydrofolate. 5,10-Methenyltetrahydrofolate + H2O <=> 10-Formyltetrahydrofolate + H+ (R01655, EC 3.5.4.9). Catalysed by methylenetetrahydrofolate dehydrogenase (NADP+) / methenyltetrahydrofolate cyclohydrolase: L144_00140.
Step 4: 10-Formyltetrahydrofolate <=> Tetrahydrofolate. Reaction R00943. No gene is listed for this step.

Cysteine biosynthesis, methionine => cysteine (module M00609, partly present):
Step 1: L-Methionine <=> S-Adenosyl-L-methionine. Orthophosphate + Diphosphate + S-Adenosyl-L-methionine <=> ATP + L-Methionine + H2O (R00177, EC 2.5.1.6). Catalysed by S-adenosylmethionine synthetase: L144_01845.
Step 2: S-Adenosyl-L-methionine <=> S-Adenosyl-L-homocysteine. Reaction R10404. No gene is listed for this step.
Step 3: S-Adenosyl-L-homocysteine <=> S-Ribosyl-L-homocysteine. S-Adenosyl-L-homocysteine + H2O <=> S-Ribosyl-L-homocysteine + Adenine (R00194, EC 3.2.2.9). Catalysed by adenosylhomocysteine nucleosidase: L144_01840, L144_02880.
Step 4: S-Ribosyl-L-homocysteine <=> L-Homocysteine. S-Ribosyl-L-homocysteine <=> (S)-4,5-Dihydroxypentane-2,3-dione + L-Homocysteine (R01291, EC 4.4.1.21). Catalysed by S-ribosylhomocysteine lyase: L144_01850.
Step 5: L-Homocysteine <=> L-Cystathionine. Reaction R10305. No gene is listed for this step.
Step 6: L-Cystathionine <=> L-Cysteine. Reaction R01001. No gene is listed for this step.

Adenine ribonucleotide biosynthesis, IMP => ADP,ATP (module M00049, partly present):
Step 1: IMP <=> N6-(1,2-Dicarboxyethyl)-AMP. Reaction R01135. No gene is listed for this step.
Step 2: N6-(1,2-Dicarboxyethyl)-AMP <=> AMP. Reaction R01083. No gene is listed for this step.
Step 3: AMP <=> ADP. ATP + AMP <=> 2 ADP (R00127, EC 2.7.4.3). Catalysed by adenylate kinase: L144_02045.
Step 4: ADP <=> ATP. ATP + NDP <=> ADP + Nucleoside triphosphate (R00331, EC 2.7.4.6). Catalysed by nucleoside-diphosphate kinase: L144_02260.

UDP-Glc biosynthesis, Glc => UDP-Glc (module M00549, partly present):
Step 1: alpha-D-Glucose <=> alpha-D-Glucose 6-phosphate. Reaction R01786 or R02189. No gene is listed for this step.
Step 2: alpha-D-Glucose 6-phosphate <=> D-Glucose 1-phosphate. D-Glucose 1-phosphate <=> alpha-D-Glucose 6-phosphate (R00959, EC 5.4.2.2). Catalysed by phosphoglucomutase: L144_00025.
Step 3: D-Glucose 1-phosphate <=> UDP-glucose. UTP + D-Glucose 1-phosphate <=> Diphosphate + UDP-glucose (R00289, EC 2.7.7.9). Catalysed by UTP--glucose-1-phosphate uridylyltransferase: L144_00015, L144_01015.

GDP-Man biosynthesis, Fru-6P => GDP-Man (module M01000, partly present):
Step 1: D-Fructose 6-phosphate <=> D-Mannose 6-phosphate. D-Mannose 6-phosphate <=> D-Fructose 6-phosphate (R00772, EC 5.3.1.8). Catalysed by mannose-6-phosphate isomerase: L144_02000.
Step 2: D-Mannose 6-phosphate <=> D-Mannose 1-phosphate (R01818, EC 5.4.2.8). Catalysed by phosphomannomutase: L144_04110.
Step 3: D-Mannose 1-phosphate <=> GDP-mannose. Reaction R00885. No gene is listed for this step.

Further reactions:
- 3-Oxohexanoyl-CoA <=> Butanoyl-CoA + Acetyl-CoA. Acetyl-CoA + Butanoyl-CoA <=> CoA + 3-Oxohexanoyl-CoA (R01177, EC 2.3.1.9). Catalysed by acetyl-CoA C-acetyltransferase: L144_00545.
- D-Erythrose 4-phosphate + Glycerone phosphate <=> Sedoheptulose 1,7-bisphosphate. Sedoheptulose 1,7-bisphosphate <=> Glycerone phosphate + D-Erythrose 4-phosphate (R01829, EC 4.1.2.13). Catalysed by fructose-bisphosphate aldolase, class II: L144_02170.
- 5'-Methylthioadenosine <=> 5-Methylthio-D-ribose. 5'-Methylthioadenosine + H2O <=> Adenine + 5-Methylthio-D-ribose (R01401, EC 3.2.2.9). Catalysed by adenosylhomocysteine nucleosidase: L144_01840, L144_02880.
- 5'-Methylthioadenosine <=> S-Methyl-5-thio-D-ribose 1-phosphate. 5'-Methylthioadenosine + Orthophosphate <=> Adenine + S-Methyl-5-thio-D-ribose 1-phosphate (R01402, EC 2.4.2.28). Catalysed by purine-nucleoside/S-methyl-5'-thioadenosine phosphorylase / adenosine deaminase: L144_02280.
- L-Glutamate <=> L-Glutamyl-tRNA(Glu). tRNA(Glu) + L-Glutamate + ATP <=> L-Glutamyl-tRNA(Glu) + Diphosphate + AMP (R05578, EC 6.1.1.17). Catalysed by glutamyl-tRNA synthetase: gltX (L144_01825).
- 2-Phosphoglycolate <=> Glycolate. 2-Phosphoglycolate + H2O <=> Glycolate + Orthophosphate (R01334, EC 3.1.3.18). Catalysed by phosphoglycolate phosphatase: L144_03320.
- Guanosine <=> alpha-D-Ribose 1-phosphate. Guanosine + Orthophosphate <=> Guanine + alpha-D-Ribose 1-phosphate (R02147, EC 2.4.2.1). Catalysed by purine-nucleoside/S-methyl-5'-thioadenosine phosphorylase / adenosine deaminase: L144_02280.
- Nicotinate D-ribonucleotide <=> Deamino-NAD+. ATP + Nicotinate D-ribonucleotide <=> Diphosphate + Deamino-NAD+ (R03005, EC 2.7.7.18). Catalysed by nicotinate-nucleotide adenylyltransferase: nadD (L144_03850).
- Anthraniloyl-CoA <=> 2-Methylquinolin-4-ol. Anthraniloyl-CoA + 2 Malonyl-CoA <=> 2-Methylquinolin-4-ol + 3 CO2 + 3 CoA (R12049, EC 2.3.1.-). Catalysed by acyl carrier protein: acpP (L144_03460).
- Adenosine <=> Inosine. Adenosine + H2O <=> Inosine + Ammonia (R01560, EC 3.5.4.4). Catalysed by purine-nucleoside/S-methyl-5'-thioadenosine phosphorylase / adenosine deaminase: L144_02280.
- Inosine <=> Hypoxanthine. Inosine + Orthophosphate <=> Hypoxanthine + alpha-D-Ribose 1-phosphate (R01863, EC 2.4.2.1). Catalysed by purine-nucleoside/S-methyl-5'-thioadenosine phosphorylase / adenosine deaminase: L144_02280.
- Thiamin monophosphate <=> Thiamine. Thiamin monophosphate + H2O <=> Thiamine + Orthophosphate (R02135, EC 3.1.3.100). Catalysed by ribosome biogenesis GTPase / thiamine phosphate phosphatase: L144_00495.
- dTMP <=> dTDP. ATP + dTMP <=> ADP + dTDP (R02094, EC 2.7.4.9). Catalysed by dTMP kinase: L144_03905.
- dTDP <=> dTTP. ATP + dTDP <=> ADP + dTTP (R02093, EC 2.7.4.6). Catalysed by nucleoside-diphosphate kinase: L144_02260.
- UDP-N-acetyl-alpha-D-glucosamine <=> UDP-N-acetyl-3-(1-carboxyvinyl)-D-glucosamine. Phosphoenolpyruvate + UDP-N-acetyl-alpha-D-glucosamine <=> UDP-N-acetyl-3-(1-carboxyvinyl)-D-glucosamine + Orthophosphate (R00660, EC 2.5.1.7). Catalysed by UDP-N-acetylglucosamine 1-carboxyvinyltransferase: L144_02305.
- UDP-N-acetyl-3-(1-carboxyvinyl)-D-glucosamine <=> UDP-N-acetylmuramate. UDP-N-acetylmuramate + NAD+ <=> UDP-N-acetyl-3-(1-carboxyvinyl)-D-glucosamine + NADH + H+ (R03191, EC 1.3.1.98). Catalysed by UDP-N-acetylmuramate dehydrogenase: L144_02930.
- UDP-N-acetyl-3-(1-carboxyvinyl)-D-glucosamine <=> UDP-N-acetylmuramate. UDP-N-acetylmuramate + NADP+ <=> UDP-N-acetyl-3-(1-carboxyvinyl)-D-glucosamine + NADPH + H+ (R03192, EC 1.3.1.98). Catalysed by UDP-N-acetylmuramate dehydrogenase: L144_02930.
- Carbamoyl phosphate <=> L-Citrulline. Carbamoyl phosphate + L-Ornithine <=> Orthophosphate + L-Citrulline (R01398, EC 2.1.3.3). Catalysed by ornithine carbamoyltransferase: L144_04150.
- GDP <=> GTP. ATP + GDP <=> ADP + GTP (R00330, EC 2.7.4.6). Catalysed by nucleoside-diphosphate kinase: L144_02260.
- 1D-myo-Inositol 3-phosphate <=> myo-Inositol. 1D-myo-Inositol 3-phosphate + H2O <=> myo-Inositol + Orthophosphate (R01187, EC 3.1.3.25). Catalysed by myo-inositol-1(or 4)-monophosphatase: L144_02555.
- sn-Glycerol 3-phosphate <=> 1-Acyl-sn-glycerol 3-phosphate. sn-Glycerol 3-phosphate + Acyl-CoA <=> 1-Acyl-sn-glycerol 3-phosphate + CoA (R00851, EC 2.3.1.15). Catalysed by glycerol-3-phosphate O-acyltransferase: L144_01605.
- 1-Acyl-sn-glycerol 3-phosphate <=> Phosphatidate. Phosphatidate + CoA <=> 1-Acyl-sn-glycerol 3-phosphate + Acyl-CoA (R02241, EC 2.3.1.51). Catalysed by 1-acyl-sn-glycerol-3-phosphate acyltransferase: L144_00195.
- Phosphatidate <=> CDP-diacylglycerol. CTP + Phosphatidate <=> Diphosphate + CDP-diacylglycerol (R01799, EC 2.7.7.41). Catalysed by phosphatidate cytidylyltransferase: L144_00595.
- Starch <=> D-Glucose 1-phosphate. Starch + Orthophosphate <=> Amylose + D-Glucose 1-phosphate (R02111, EC 2.4.1.1). Catalysed by 4-alpha-glucanotransferase: L144_00815.
- D-Glucose 1-phosphate <=> D-Glucose 6-phosphate (R08639, EC 5.4.2.2). Catalysed by phosphoglucomutase: L144_00025.
- UDP-glucuronate <=> UDP-D-galacturonate (R01385, EC 5.1.3.6). Catalysed by UDP-glucuronate 4-epimerase: L144_02165.
- Hexadecanoic acid <=> Palmitoyl-CoA. ATP + Hexadecanoic acid + CoA <=> AMP + Palmitoyl-CoA + Diphosphate (R01280, EC 6.2.1.3). Catalysed by long-chain-fatty-acid---CoA ligase: L144_00685, L144_02905.
- D-Ribose 5-phosphate <=> 5-Phospho-alpha-D-ribose 1-diphosphate. ATP + D-Ribose 5-phosphate <=> AMP + 5-Phospho-alpha-D-ribose 1-diphosphate (R01049, EC 2.7.6.1). Catalysed by ribose-phosphate pyrophosphokinase: L144_02660.
- CoA <=> Acyl-carrier protein. CoA + Apo-[acyl-carrier protein] <=> Adenosine 3',5'-bisphosphate + Acyl-carrier protein (R01625, EC 2.7.8.7). Catalysed by holo-[acyl-carrier protein] synthase: L144_00055.
- Propanoyl-CoA <=> Propanoyl phosphate. Propanoyl-CoA + Orthophosphate <=> Propanoyl phosphate + CoA (R00921, EC 2.3.1.8). Catalysed by phosphate acetyltransferase: L144_02885.
- L-Glutamate <=> D-Glutamate (R00260, EC 5.1.1.3). Catalysed by glutamate racemase: L144_00500.
- Pyridoxine <=> Pyridoxine phosphate. ATP + Pyridoxine <=> ADP + Pyridoxine phosphate (R01909, EC 2.7.1.35). Catalysed by pyridoxine kinase: L144_03775.
- alpha-D-Ribose 1,2-cyclic phosphate 5-phosphate <=> D-Ribose 1,5-bisphosphate. alpha-D-Ribose 1,2-cyclic phosphate 5-phosphate + H2O <=> D-Ribose 1,5-bisphosphate (R10205, EC 3.1.4.55). Catalysed by phosphoribosyl 1,2-cyclic phosphate phosphodiesterase: L144_02605.
- Pyruvate <=> (S)-Lactate. (S)-Lactate + NAD+ <=> Pyruvate + NADH + H+ (R00703, EC 1.1.1.27). Catalysed by L-lactate dehydrogenase: L144_00435.
- D-Alanine <=> D-Alanyl-D-alanine. ATP + 2 D-Alanine <=> ADP + Orthophosphate + D-Alanyl-D-alanine (R01150, EC 6.3.2.4). Catalysed by D-alanine-D-alanine ligase: L144_00980.
- Phosphoenolpyruvate <=> Pyruvate. Nucleoside triphosphate + Pyruvate <=> NDP + Phosphoenolpyruvate (R02320, EC 2.7.1.40). Catalysed by pyruvate kinase: L144_01710.
- Glycerone phosphate <=> Methylglyoxal. Glycerone phosphate <=> Methylglyoxal + Orthophosphate (R01016, EC 4.2.3.3). Catalysed by methylglyoxal synthase: mgsA (L144_01785).
